Oscillatoria-nigro-viridis (paromita98/RECONSTRUCTION-OF-GENOME-SCALE-METABOLIC-MODEL): palmitate biosynthesis II (type II fatty acid synthase)
Organism: an organism or community that the file does not name
96 reactions and 7 genes.

- ATP + CoA + Butyrate -> PPi + H+ + AMP + Butyryl-CoA in the cytosol. Butanoate:CoA ligase (AMP-forming) (EC 6.2.1.3), no gene assigned. KEGG R01176; MetaNetX MNXR106852.
- ATP + CoA + Palmitate -> PPi + H+ + AMP + Palmitoyl-CoA in the cytosol. Palmitate:CoA ligase (AMP-forming) (EC 6.2.1.3), no gene assigned. KEGG R01280; MetaNetX MNXR99153.
- ATP + CoA + fa1 -> PPi + AMP + fa1coa in the cytosol. FACOAL140(ISO) (EC 6.2.1.3), no gene assigned.
- ATP + CoA + fa4 -> PPi + AMP + fa4coa in the cytosol. FACOAL150(anteiso) (EC 6.2.1.3), no gene assigned.
- ATP + CoA + fa3 -> PPi + AMP + fa3coa in the cytosol. FACOAL150(ISO) (EC 6.2.1.3), no gene assigned.
- ATP + CoA + fa6 -> PPi + AMP + fa6coa in the cytosol. FACOAL160(ISO) (EC 6.2.1.3), no gene assigned.
- ATP + CoA + fa12 -> PPi + AMP + fa12coa in the cytosol. FACOAL170(anteiso) (EC 6.2.1.3), no gene assigned.
- ATP + CoA + fa11 -> PPi + AMP + fa11coa in the cytosol. FACOAL170(ISO) (EC 6.2.1.3), no gene assigned.
- H+ + NADH + (2E)-Dodecenoyl-[acp] -> NAD + Dodecanoyl-ACP in the cytosol. Dodecanoyl-[acyl-carrier protein]:malonyl-CoA C-acyltransferase(decarboxylating, oxoacyl- and enoyl-reducing) (EC 1.3.1.9), encoded by NC_019729_1_6474350_6475123. KEGG R04724; MetaNetX MNXR109080.
- H+ + Dodecanoyl-ACP + Malonyl-acyl-carrierprotein- -> CO2 + 3-oxotetradecanoyl-acp + ACP in the cytosol. dodecanoyl-[acyl-carrier-protein]:malonyl-[acyl-carrier-protein] C-acyltransferase (decarboxylating) (EC 2.3.1.179, 2.3.1.41), encoded by NC_019729_1_1586408_1585446 or NC_019729_1_2585657_2584425. KEGG R04726; MetaNetX MNXR109082.
- NADP + HMA <-> H+ + NADPH + 3-oxotetradecanoyl-acp in the cytosol. (3R)-3-Hydroxytetradecanoyl-[acyl-carrier-protein]:NADP+ oxidoreductase (EC 1.1.1.100), encoded by NC_019729_1_5991092_5991823. KEGG R04566; MetaNetX MNXR94944.
- H2O + Dodecanoyl-ACP -> H+ + ACP + ddca in the cytosol. Dodecanoyl-[acyl-carrier-protein] hydrolase (EC 3.1.2.21), encoded by NC_019729_1_3265960_3268197 or NC_019729_1_4676274_4674046 or NC_019763_1_259536_257080. KEGG R04014; MetaNetX MNXR108591.
- ATP + CoA + ddca -> PPi + H+ + AMP + Lauroyl-CoA in the cytosol. acyl-coenzyme A ligase (EC 6.2.1.3), no gene assigned. MetaNetX MNXR120051.
- (R)-3-Hydroxybutanoyl-[acyl-carrier protein] -> H2O + But-2-enoyl-[acyl-carrier protein] in the cytosol. (3R)-3-Hydroxybutanoyl-[acyl-carrier-protein] hydro-lyase (EC 4.2.1.59, 4.2.1.58, 4.2.1.60, 4.2.1.61), no gene assigned. KEGG R04428; MetaNetX MNXR94886.
- H+ + NADH + But-2-enoyl-[acyl-carrier protein] -> NAD + Butyryl-ACP in the cytosol. Butyryl-[acyl-carrier protein]:malonyl-CoA C-acyltransferase(decarboxylating, oxoacyl- and enoyl-reducing) (EC 1.3.1.9), encoded by NC_019729_1_6474350_6475123. KEGG R04429; MetaNetX MNXR108883.
- H+ + Butyryl-ACP + Malonyl-acyl-carrierprotein- -> CO2 + 3-Oxohexanoyl-[acp] + ACP in the cytosol. butyryl-[acyl-carrier protein]:malonyl-[acyl-carrier-protein] C-acyltransferase (decarboxylating) (EC 2.3.1.179, 2.3.1.41), encoded by NC_019729_1_1586408_1585446 or NC_019729_1_2585657_2584425. KEGG R04952; MetaNetX MNXR109245.
- NADP + D-3-Hydroxyhexanoyl-[acp] <-> H+ + NADPH + 3-Oxohexanoyl-[acp] in the cytosol. (3R)-3-Hydroxyhexanoyl-[acyl-carrier-protein]:NADP+ oxidoreductase (EC 1.1.1.100), encoded by NC_019729_1_5991092_5991823. KEGG R04953; MetaNetX MNXR94952.
- (R)-3-Hydroxyacyl-[acyl-carrier protein] <-> H2O + But-2-enoyl-[acyl-carrier protein] in the cytosol. 3-hydroxyacyl-[acyl-carrier-protein] dehydratase (n-C4:0) (EC 4.2.1.59, 4.2.1.58, 4.2.1.60, 4.2.1.61), no gene assigned.
- D-3-Hydroxyhexanoyl-[acp] <-> H2O + (2E)-Hexenoyl-[acp] in the cytosol. (3R)-3-Hydroxybutanoyl-[acyl-carrier-protein] hydro-lyase (EC 2.3.1.86), no gene assigned. KEGG R04954; MetaNetX MNXR94887.
- H+ + NADH + (2E)-Hexenoyl-[acp] -> NAD + Hexanoyl-ACP in the cytosol. Hexanoyl-[acyl-carrier protein]:malonyl-CoA C-acyltransferase(decarboxylating, oxoacyl- and enoyl-reducing) (EC 1.3.1.9), encoded by NC_019729_1_6474350_6475123. KEGG R04955; MetaNetX MNXR109246.
- H+ + Hexanoyl-ACP + Malonyl-acyl-carrierprotein- -> CO2 + 3-oxooctanoyl-acp + ACP in the cytosol. hexanoyl-[acyl-carrier protein]:malonyl-[acyl-carrier-protein] C-acyltransferase (decarboxylating) (EC 2.3.1.179, 2.3.1.41), encoded by NC_019729_1_1586408_1585446 or NC_019729_1_2585657_2584425. KEGG R04957; MetaNetX MNXR109248.
- NADP + (R)-3-Hydroxyoctanoyl-[acyl-carrier protein] <-> H+ + NADPH + 3-oxooctanoyl-acp in the cytosol. (3R)-3-Hydroxyoctanoyl-[acyl-carrier-protein]:NADP+ oxidoreductase (EC 1.1.1.100), encoded by NC_019729_1_5991092_5991823. KEGG R04536; MetaNetX MNXR94953.
- R-3-hydroxypalmitoyl-acyl-carrierprotein- <-> H2O + (2E)-Hexadecenoyl-[acp] in the cytosol. (3R)-3-Hydroxypalmitoyl-[acyl-carrier-protein] hydro-lyase (EC 2.3.1.86), no gene assigned. KEGG R04544; MetaNetX MNXR94881.
- H+ + NADH + (2E)-Hexadecenoyl-[acp] -> NAD + hexadecanoyl-acp in the cytosol. Hexadecanoyl-[acyl-carrier protein]:malonyl-CoA C-acyltransferase(decarboxylating, oxoacyl- and enoyl-reducing) (EC 1.3.1.9), encoded by NC_019729_1_6474350_6475123. KEGG R04969; MetaNetX MNXR109258.
- H+ + NADH + (2E)-Hexadecenoyl-[acp] -> NAD + Palmitoyl-ACP in the cytosol. trans hexadecenoyl-[acp] reductase (EC 1.3.1.9), encoded by NC_019729_1_6474350_6475123.
- H+ + Malonyl-acyl-carrierprotein- + Palmitoyl-ACP -> CO2 + ACP + 3-Oxooctadecanoyl-[acyl-carrier protein] in the cytosol. 3-oxoacyl-[acyl-carrier-protein] synthase (n-C18:0) (EC 2.3.1.179, 2.3.1.41), encoded by NC_019729_1_2585657_2584425.
- H+ + NADPH + 3-Oxooctadecanoyl-[acyl-carrier protein] <-> NADP + R-3-Hydroxyoctadecanoyl-acyl-carrierprotein- in the cytosol. 3-oxoacyl-[acyl-carrier-protein] reductase (n-C18:0) (EC 1.1.1.100), encoded by NC_019729_1_5991092_5991823.
- R-3-Hydroxyoctadecanoyl-acyl-carrierprotein- -> H2O + trans-octadec-2-enoyl-[acyl-carrier protein] in the cytosol. 3-hydroxyacyl-[acyl-carrier-protein] dehydratase (n-C18:0) (EC 4.2.1.59, 4.2.1.58, 4.2.1.60, 4.2.1.61), no gene assigned. KEGG R07764; MetaNetX MNXR94883.
- (R)-3-Hydroxyoctanoyl-[acyl-carrier protein] -> H2O + (2E)-Octenoyl-[acp] in the cytosol. (3R)-3-Hydroxybutanoyl-[acyl-carrier-protein] hydro-lyase (EC 2.3.1.86), no gene assigned. KEGG R04537; MetaNetX MNXR94888.
- H+ + NADH + (2E)-Octenoyl-[acp] -> NAD + Octanoyl-ACP in the cytosol. Octanoyl-[acyl-carrier protein]:malonyl-CoA C-acyltransferase(decarboxylating, oxoacyl- and enoyl-reducing) (EC 1.3.1.9), encoded by NC_019729_1_6474350_6475123. KEGG R04958; MetaNetX MNXR109249.
- H+ + Octanoyl-ACP + Malonyl-acyl-carrierprotein- -> CO2 + 3-oxodecanoyl-acp + ACP in the cytosol. Octanoyl-[acyl-carrier protein]:malonyl-[acyl-carrier-protein] C-acyltransferase (decarboxylating) (EC 2.3.1.179, 2.3.1.41), encoded by NC_019729_1_1586408_1585446 or NC_019729_1_2585657_2584425. KEGG R04960; MetaNetX MNXR109251.
- H+ + NADPH + 3-oxodecanoyl-acp -> NADP + (R)-3-Hydroxydecanoyl-[acyl-carrier protein] in the cytosol. (3R)-3-Hydroxydecanoyl-[acyl-carrier-protein]:NADP+ oxidoreductase (EC 1.1.1.100), encoded by NC_019729_1_5991092_5991823. KEGG R04534; MetaNetX MNXR94941.
- (R)-3-Hydroxydecanoyl-[acyl-carrier protein] <-> H2O + (2E)-Decenoyl-[acp] in the cytosol. (3R)-3-Hydroxybutanoyl-[acyl-carrier-protein] hydro-lyase (EC 2.3.1.86), no gene assigned. KEGG R04535; MetaNetX MNXR94876.
- H+ + NADH + (2E)-Decenoyl-[acp] -> NAD + Decanoyl-ACP in the cytosol. Decanoyl-[acyl-carrier protein]:malonyl-CoA C-acyltransferase(decarboxylating, oxoacyl- and enoyl-reducing) (EC 1.3.1.9), encoded by NC_019729_1_6474350_6475123. KEGG R04961; MetaNetX MNXR109252.
- H+ + Decanoyl-ACP + Malonyl-acyl-carrierprotein- -> CO2 + 3-oxododecanoyl-acp + ACP in the cytosol. Decanoyl-[acyl-carrier protein]:malonyl-[acyl-carrier-protein] C-acyltransferase (decarboxylating) (EC 2.3.1.179, 2.3.1.41), encoded by NC_019729_1_1586408_1585446 or NC_019729_1_2585657_2584425. KEGG R04963; MetaNetX MNXR109254.
- NADP + D-3-Hydroxydodecanoyl-[acp] <-> H+ + NADPH + 3-oxododecanoyl-acp in the cytosol. (3R)-3-Hydroxydodecanoyl-[acyl-carrier-protein]:NADP+ oxidoreductase (EC 1.1.1.100), encoded by NC_019729_1_5991092_5991823. KEGG R04964; MetaNetX MNXR94942.
- H2O + Decanoyl-ACP -> H+ + ACP + Decanoate in the cytosol. fatty-acyl-ACP hydrolase (EC 3.1.2.14), no gene assigned. KEGG R08158; MetaNetX MNXR111735.
- ATP + CoA + Decanoate -> PPi + H+ + AMP + Decanoyl-CoA in the cytosol. fatty-acid--CoA ligase (decanoate), peroxisomal (EC 6.2.1.3), no gene assigned. MetaNetX MNXR118203.
- H2O + Octanoyl-ACP -> H+ + ACP + octanoate in the cytosol. fatty-acyl-ACP hydrolase (EC 3.1.2.14), no gene assigned. KEGG R08157; MetaNetX MNXR111734.
- ATP + CoA + octanoate -> PPi + H+ + AMP + Octanoyl-CoA in the cytosol. octanoyl-CoA ligase (EC 6.2.1.3), no gene assigned. MetaNetX MNXR99205.
- HMA <-> H2O + (2E)-Tetradecenoyl-[acp] in the cytosol. (3R)-3-Hydroxypalmitoyl-[acyl-carrier-protein] hydro-lyase (EC 2.3.1.86), no gene assigned. KEGG R04568; MetaNetX MNXR94879.
- H+ + NADH + (2E)-Tetradecenoyl-[acp] -> NAD + Myristoyl-ACP in the cytosol. Tetradecanoyl-[acyl-carrier protein]:malonyl-CoA C-acyltransferase(decarboxylating, oxoacyl- and enoyl-reducing) (EC 1.3.1.9), encoded by NC_019729_1_6474350_6475123. KEGG R04966; MetaNetX MNXR109255.
- H+ + Myristoyl-ACP + Malonyl-acyl-carrierprotein- -> CO2 + 3-oxohexadecanoyl-acp + ACP in the cytosol. Tetradecanoyl-[acyl-carrier protein]:malonyl-[acyl-carrier-protein] C-acyltransferase (decarboxylating) (EC 2.3.1.179, 2.3.1.41), encoded by NC_019729_1_1586408_1585446 or NC_019729_1_2585657_2584425. KEGG R04968; MetaNetX MNXR109257.
- NADP + R-3-hydroxypalmitoyl-acyl-carrierprotein- <-> H+ + NADPH + 3-oxohexadecanoyl-acp in the cytosol. (3R)-3-Hydroxypalmitoyl-[acyl-carrier-protein]:NADP+ oxidoreductase (EC 1.1.1.100), encoded by NC_019729_1_5991092_5991823. KEGG R04543; MetaNetX MNXR94946.
- H2O + Myristoyl-ACP -> H+ + ACP + Myristic acid in the cytosol. fatty-acyl-ACP hydrolase (EC 3.1.2.14), no gene assigned. KEGG R08159; MetaNetX MNXR111736.
- ATP + CoA + Myristic acid -> PPi + H+ + AMP + Myristoyl-CoA in the cytosol. acyl-coenzyme A ligase (EC 6.2.1.3), no gene assigned.
- NADP + (R)-3-Hydroxybutanoyl-[acyl-carrier protein] <-> H+ + NADPH + Acetoacetyl-ACP in the cytosol. (3R)-3-Hydroxybutanoyl-[acyl-carrier protein]:NADP+ oxidoreductase (EC 1.1.1.100), encoded by NC_019729_1_5991092_5991823. KEGG R04533; MetaNetX MNXR94951.
- H+ + NADH + trans-2,3-Dehydroacyl-[acyl-carrier protein] -> NAD + Acyl-[acyl-carrier protein] in the cytosol. acyl-[acyl-carrier-protein]:NAD+ oxidoreductase (EC 1.3.1.9), encoded by NC_019729_1_6474350_6475123. KEGG R01403; MetaNetX MNXR106970.
- R-3-hydroxypalmitoyl-acyl-carrierprotein- <-> H2O + 2-Hexadecenoyl-[acyl-carrier protein] in the cytosol. (3R)-3-Hydroxypalmitoyl-[acyl-carrier protein] hydro-lyase (EC 4.2.1.59, 4.2.1.58, 4.2.1.60, 4.2.1.61), no gene assigned.
- H+ + NADH + (2E)-Octadecenoyl-[acp] -> NAD + Stearoyl-[acyl-carrier protein] in the cytosol. rxn07579 (EC 1.3.1.9), encoded by NC_019729_1_6474350_6475123. KEGG R07765; MetaNetX MNXR111353.
- H2O + Stearoyl-[acyl-carrier protein] -> H+ + ACP + ocdca in the cytosol. RXN-9548 (EC 3.1.2.14), no gene assigned.
- ATP + CoA + ocdca -> PPi + H+ + AMP + strcoa in the cytosol. acyl-coenzyme A ligase (EC 6.2.1.3), no gene assigned. MetaNetX MNXR99164.
- H+ + Malonyl-acyl-carrierprotein- + cis-dec-3-enoyl-[acyl-carrier protein] -> CO2 + ACP + 3-oxo-cis-dodec-5-enoyl-[acyl-carrier protein] in the cytosol. 3-oxoacyl-[acyl-carrier-protein] synthase (n-C12:1) (EC 2.3.1.179, 2.3.1.41), encoded by NC_019729_1_2585657_2584425.
- H+ + NADPH + 3-oxo-cis-dodec-5-enoyl-[acyl-carrier protein] <-> NADP + (R)-3-hydroxy-cis-dodec-5-enoyl-[acyl-carrier protein] in the cytosol. 3-oxoacyl-[acyl-carrier-protein] reductase (n-C12:1) (EC 1.1.1.100), encoded by NC_019729_1_5991092_5991823.
- (R)-3-hydroxy-cis-dodec-5-enoyl-[acyl-carrier protein] -> H2O + trans-3-cis-5-dodecenoyl-[acyl-carrier protein] in the cytosol. 3-hydroxyacyl-[acyl-carrier-protein] dehydratase (n-C12:1) (EC 4.2.1.59, 4.2.1.58, 4.2.1.60, 4.2.1.61), no gene assigned.
- H+ + NADH + trans-3-cis-5-dodecenoyl-[acyl-carrier protein] <-> NAD + cis-dodec-5-enoyl-[acyl-carrier protein] in the cytosol. enoyl-[acyl-carrier-protein] reductase (NADH) (n-C12:1) (EC 1.3.1.9), encoded by NC_019729_1_6474350_6475123.
- H+ + Malonyl-acyl-carrierprotein- + cis-dodec-5-enoyl-[acyl-carrier protein] -> CO2 + ACP + 3-oxo-cis-myristol-7-eoyl-[acyl-carrier protein] in the cytosol. 3-oxoacyl-[acyl-carrier-protein] synthase (n-C14:1) (EC 2.3.1.179, 2.3.1.41), encoded by NC_019729_1_2585657_2584425.
- H+ + NADPH + 3-oxo-cis-myristol-7-eoyl-[acyl-carrier protein] <-> NADP + (R)-3-hydroxy-cis-myristol-7-eoyl-[acyl-carrier protein] in the cytosol. 3-oxoacyl-[acyl-carrier-protein] reductase (n-C14:1) (EC 1.1.1.100), encoded by NC_019729_1_5991092_5991823.
- (R)-3-hydroxy-cis-myristol-7-eoyl-[acyl-carrier protein] -> H2O + trans-3-cis-7-myristoleoyl-[acyl-carrier protein] in the cytosol. 3-hydroxyacyl-[acyl-carrier-protein] dehydratase (n-C14:1) (EC 4.2.1.59, 4.2.1.58, 4.2.1.60, 4.2.1.61), no gene assigned.
- H+ + NADH + trans-3-cis-7-myristoleoyl-[acyl-carrier protein] <-> NAD + Tetradecenoyl-ACP in the cytosol. enoyl-[acyl-carrier-protein] reductase (NADH) (n-C14:1) (EC 1.3.1.9), encoded by NC_019729_1_6474350_6475123.
- H+ + Malonyl-acyl-carrierprotein- + Tetradecenoyl-ACP -> CO2 + ACP + 3-oxo-cis-palm-9-eoyl-[acyl-carrier protein] in the cytosol. 3-oxoacyl-[acyl-carrier-protein] synthase (n-C16:1) (EC 2.3.1.179, 2.3.1.41), encoded by NC_019729_1_2585657_2584425.
- H+ + NADPH + 3-oxo-cis-palm-9-eoyl-[acyl-carrier protein] <-> NADP + (R)-3-hydroxy-cis-palm-9-eoyl-[acyl-carrier protein] in the cytosol. 3-oxoacyl-[acyl-carrier-protein] reductase (n-C16:1) (EC 1.1.1.100), encoded by NC_019729_1_5991092_5991823.
- (R)-3-hydroxy-cis-palm-9-eoyl-[acyl-carrier protein] -> H2O + trans-3-cis-9-palmitoleoyl-[acyl-carrier protein] in the cytosol. 3-hydroxyacyl-[acyl-carrier-protein] dehydratase (n-C16:1) (EC 4.2.1.59, 4.2.1.58, 4.2.1.60, 4.2.1.61), no gene assigned.
- H+ + NADH + trans-3-cis-9-palmitoleoyl-[acyl-carrier protein] <-> NAD + Hexadecenoyl-ACP in the cytosol. enoyl-[acyl-carrier-protein] reductase (NADH) (n-C16:1) (EC 1.3.1.9), encoded by NC_019729_1_6474350_6475123.
- H+ + Malonyl-acyl-carrierprotein- + Hexadecenoyl-ACP -> CO2 + ACP + 3-oxo-cis-vacc-11-enoyl-[acyl-carrier protein] in the cytosol. 3-oxoacyl-[acyl-carrier-protein] synthase (n-C18:1) (EC 2.3.1.179, 2.3.1.41), encoded by NC_019729_1_2585657_2584425.
- H+ + NADPH + 3-oxo-cis-vacc-11-enoyl-[acyl-carrier protein] <-> NADP + (R)-3-hydroxy-cis-vacc-11-enoyl-[acyl-carrier protein] in the cytosol. 3-oxoacyl-[acyl-carrier-protein] reductase (n-C18:1) (EC 1.1.1.100), encoded by NC_019729_1_5991092_5991823.
- (R)-3-hydroxy-cis-vacc-11-enoyl-[acyl-carrier protein] -> H2O + trans-3-cis-11-vacceoyl-[acyl-carrier protein] in the cytosol. 3-hydroxyacyl-[acyl-carrier-protein] dehydratase (n-C18:1) (EC 4.2.1.59, 4.2.1.58, 4.2.1.60, 4.2.1.61), no gene assigned.
- H+ + NADH + trans-3-cis-11-vacceoyl-[acyl-carrier protein] <-> NAD + Octadecenoyl-ACP in the cytosol. enoyl-[acyl-carrier-protein] reductase (NADH) (n-C18:1) (EC 1.3.1.9), encoded by NC_019729_1_6474350_6475123.
- ATP [cytosol] + CoA [cytosol] + H+ [extracellular space] + Decanoate [extracellular space] -> PPi [cytosol] + 2 H+ [cytosol] + AMP [cytosol] + Decanoyl-CoA [cytosol]. fatty-acid-CoA ligase (decanoate transport via vectoral Co-A coupling) (EC 6.2.1.3), no gene assigned.
- ATP [cytosol] + CoA [cytosol] + H+ [extracellular space] + ddca [extracellular space] -> PPi [cytosol] + 2 H+ [cytosol] + AMP [cytosol] + Lauroyl-CoA [cytosol]. fatty-acid-CoA ligase (dodecanoate transport via vectoral Co-A coupling) (EC 6.2.1.3), no gene assigned.
- ATP [cytosol] + CoA [cytosol] + H+ [extracellular space] + Myristic acid [extracellular space] -> PPi [cytosol] + 2 H+ [cytosol] + AMP [cytosol] + Myristoyl-CoA [cytosol]. fatty-acid-CoA ligase (tetradecanoate transport via vectoral Co-A coupling) (EC 6.2.1.3), no gene assigned.
- ATP [cytosol] + CoA [cytosol] + H+ [extracellular space] + tetradecenoate [extracellular space] -> PPi [cytosol] + H+ [cytosol] + AMP [cytosol] + Tetradecenoyl-CoA [cytosol]. fatty-acid-CoA ligase (tetradecenoate transport via vectoral Co-A coupling) (EC 6.2.1.3), no gene assigned.
- ATP [cytosol] + CoA [cytosol] + H+ [extracellular space] + Palmitate [extracellular space] -> PPi [cytosol] + 2 H+ [cytosol] + AMP [cytosol] + Palmitoyl-CoA [cytosol]. fatty-acid-CoA ligase (hexadecanoate transport via vectoral Co-A coupling) (EC 6.2.1.3), no gene assigned.
- ATP [cytosol] + CoA [cytosol] + H+ [extracellular space] + hexadecenoate [extracellular space] -> PPi [cytosol] + H+ [cytosol] + AMP [cytosol] + Hexadecenoyl-CoA [cytosol]. fatty-acid-CoA ligase (hexadecenoate transport via vectoral Co-A coupling) (EC 6.2.1.3), no gene assigned.
- ATP [cytosol] + CoA [cytosol] + H+ [extracellular space] + ocdca [extracellular space] -> PPi [cytosol] + 2 H+ [cytosol] + AMP [cytosol] + strcoa [cytosol]. fatty-acid-CoA ligase (octadecanoate transport via vectoral Co-A coupling) (EC 6.2.1.3), no gene assigned.
- ATP [cytosol] + CoA [cytosol] + H+ [extracellular space] + octadecenoate [extracellular space] -> PPi [cytosol] + H+ [cytosol] + AMP [cytosol] + Octadecenoyl-CoA [cytosol]. fatty-acid-CoA ligase (octadecenoate transport via vectoral Co-A coupling) (EC 6.2.1.3), no gene assigned.
- ATP [cytosol] + CoA [cytosol] + H+ [extracellular space] + Hexanoate [extracellular space] -> PPi [cytosol] + 2 H+ [cytosol] + AMP [cytosol] + Hexanoyl-CoA [cytosol]. fatty-acid-CoA ligase (hexanoate transport via vectoral Co-A coupling) (EC 6.2.1.3), no gene assigned.
- ATP [cytosol] + CoA [cytosol] + H+ [extracellular space] + octanoate [extracellular space] -> PPi [cytosol] + 2 H+ [cytosol] + AMP [cytosol] + Octanoyl-CoA [cytosol]. fatty-acid-CoA ligase (octanoate transport via vectoral Co-A coupling) (EC 6.2.1.3), no gene assigned.
- ATP + CoA + octadecynoate -> PPi + AMP + Octadecynoyl-CoA in the cytosol. fatty-acid--CoA ligase (octadecynoate) (EC 6.2.1.3), no gene assigned.
- H2O + Octadecanoyl-ACP -> H+ + ACP + ocdca in the cytosol. fatty-acyl-ACP hydrolase (EC 3.1.2.14), no gene assigned.
- ATP + CoA + Fatty acid (Iso-C16:1) <-> PPi + H+ + AMP + Iso-C16:1 CoA in the cytosol. fatty-acid--CoA ligase (Iso-C16:1) (EC 6.2.1.3), no gene assigned.
- ATP + CoA + Fatty acid (Anteiso-C17:1) <-> PPi + H+ + AMP + Anteiso-C17:1 CoA in the cytosol. fatty-acid--CoA ligase (anteiso-C17:1) (EC 6.2.1.3), no gene assigned.
- ATP + CoA + Fatty acid (Iso-C17:1) <-> PPi + H+ + AMP + Iso-C17:1 CoA in the cytosol. fatty-acid--CoA ligase (Iso-C17:1) (EC 6.2.1.3), no gene assigned.
- ATP + CoA + fa1 -> PPi + AMP + Iso-C14:0 CoA in the cytosol. fatty-acid--CoA ligase (Iso-C14:0) (EC 6.2.1.3), no gene assigned.
- ATP + CoA + fa4 -> PPi + AMP + Anteiso-C15:0 CoA in the cytosol. fatty-acid--CoA ligase (anteiso-C15:0) (EC 6.2.1.3), no gene assigned.
- ATP + CoA + fa3 -> PPi + AMP + Iso-C15:0 CoA in the cytosol. fatty-acid--CoA ligase (Iso-C15:0) (EC 6.2.1.3), no gene assigned.
- ATP + CoA + fa6 -> PPi + AMP + Iso-C16:0 CoA in the cytosol. fatty-acid--CoA ligase (Iso-C16:0) (EC 6.2.1.3), no gene assigned.
- ATP + CoA + fa11 -> PPi + AMP + Iso-C17:0 CoA in the cytosol. fatty-acid--CoA ligase (Iso-C17:0) (EC 6.2.1.3), no gene assigned.
- ATP + CoA + Oleate -> PPi + H+ + AMP + cis-octadec-9-enoyl-coa in the cytosol. acyl coa transferase (c18:1(c9)) (EC 6.2.1.3), no gene assigned. MetaNetX MNXR122919.
- 12 H+ + 8 NADPH + 4 Malonyl-acyl-carrierprotein- + Iso-C6:0 ACP -> 4 H2O + 4 CO2 + 8 NADP + 4 ACP + Iso-C14:0 ACP in the cytosol. b-ketoacyl synthetase (Iso-C14:0) (EC 2.3.1.179, 2.3.1.41), encoded by NC_019729_1_2585657_2584425.
- 12 H+ + 8 NADPH + 4 Malonyl-acyl-carrierprotein- + Iso-C7:0 ACP -> 4 H2O + 4 CO2 + 8 NADP + 4 ACP + iso-C15:0 ACP in the cytosol. b-ketoacyl synthetase (Iso-C15:0) (EC 2.3.1.179, 2.3.1.41), encoded by NC_019729_1_2585657_2584425.
- 15 H+ + 10 NADPH + 5 Malonyl-acyl-carrierprotein- + Fatty Acid (n-C5:0 ACP) -> 5 H2O + 5 CO2 + 10 NADP + 5 ACP + pentadecanoyl-ACP (n-C15:0ACP) in the cytosol. b-ketoacyl synthetase (C15:0) (EC 2.3.1.179, 2.3.1.41), encoded by NC_019729_1_2585657_2584425.
- 15 H+ + 10 NADPH + 5 Malonyl-acyl-carrierprotein- + Iso-C6:0 ACP -> 5 H2O + 5 CO2 + 10 NADP + 5 ACP + Iso-C16:0 ACP in the cytosol. b-ketoacyl synthetase (Iso-C16:0) (EC 2.3.1.179, 2.3.1.41), encoded by NC_019729_1_2585657_2584425.
- 18 H+ + 12 NADPH + 6 Malonyl-acyl-carrierprotein- + Fatty Acid (n-C5:0 ACP) -> 6 H2O + 6 CO2 + 12 NADP + 6 ACP + heptadecanoyl-ACP (n-C17:0ACP) in the cytosol. b-ketoacyl synthetase (C17:0) (EC 2.3.1.179, 2.3.1.41), encoded by NC_019729_1_2585657_2584425.
- H+ + Malonyl-acyl-carrierprotein- -> CO2 + Acetyl-ACP in the cytosol. MALONYL-ACPDECARBOX-RXN (EC 2.3.1.179, 2.3.1.41), encoded by NC_019729_1_2585657_2584425.
- H+ + Malonyl-acyl-carrierprotein- + Acetyl-ACP -> CO2 + Acetoacetyl-ACP + ACP in the cytosol. Acyl-[acyl-carrier-protein]:malonyl-[acyl-carrier-protein] C-acyltransferase (decarboxylating) (EC 2.3.1.179, 2.3.1.41), encoded by NC_019729_1_1586408_1585446 or NC_019729_1_2585657_2584425. KEGG R04355; MetaNetX MNXR100912.